Pathway: DNA replication - Leptospirillum ferriphilum YSK
KEGG pathway lfp03030
Organism: Leptospirillum ferriphilum YSK (Prokaryotes > Bacteria > Nitrospirota > Leptospirillum)
Genes are placed on KEGG's reference pathway by orthology. The organism may not use every step.
Class: Genetic Information Processing > Replication and repair

## Genes
Y981_12810: hypothetical protein [K02342; EC 2.7.7.7]
dnaE (Y981_06650): DNA polymerase III subunit alpha [K02337; EC 2.7.7.7]
Y981_01015: DNA polymerase III subunit gamma/tau [K02343; EC 2.7.7.7]
Y981_10715: hypothetical protein [K02341; EC 2.7.7.7]
Y981_00010: DNA polymerase III subunit beta [K02338; EC 2.7.7.7]
Y981_06730: DNA helicase [K02314; EC 5.6.2.3]
Y981_11530: DNA primase [K02316; EC 2.7.7.101]
Y981_08110: single-stranded DNA-binding protein [K03111]
Y981_11510: ribonuclease H [K03469; EC 3.1.26.4]
Y981_05055: ribonuclease HII [K03470; EC 3.1.26.4]
